# Glycerolipid metabolism - Alteromonas mediterranea U7
KEGG pathway amae00561
Organism: Alteromonas mediterranea U7 (Prokaryotes > Bacteria > other Gammaproteobacteria > Alteromonas)
Projected from a reference pathway through KEGG orthologs, so not all of it need apply to this organism.
Class: Metabolism > Lipid metabolism

## Acylglycerol degradation (module M00098, partly present)
Step 1: Triacylglycerol => 1,2-Diacyl-sn-glycerol. Triacylglycerol + H2O <=> 1,2-Diacyl-sn-glycerol + Fatty acid (R02250, EC 3.1.1.3). Catalysed by triacylglycerol lipase: I876_18045, I876_15715; TAG lipase / steryl ester hydrolase / phospholipase A2 / LPA acyltransferase: I876_12515.
Step 2: 1,2-Diacyl-sn-glycerol => 1-Acylglycerol. 1,2-Diacyl-sn-glycerol + H2O <=> 1-Acylglycerol + Fatty acid (R02687, EC 3.1.1.3). Catalysed by triacylglycerol lipase: I876_18045, I876_15715; TAG lipase / steryl ester hydrolase / phospholipase A2 / LPA acyltransferase: I876_12515.
Step 3: 1-Acylglycerol => Glycerol. Reaction R01351. No gene is listed for this step.

## Further reactions
- sn-Glycerol 3-phosphate => 1-Acyl-sn-glycerol 3-phosphate. sn-Glycerol 3-phosphate + Acyl-CoA <=> 1-Acyl-sn-glycerol 3-phosphate + CoA (R00851, EC 2.3.1.15). Catalysed by glycerol-3-phosphate O-acyltransferase: I876_19165.
- 1-Acyl-sn-glycerol 3-phosphate => Phosphatidate. Phosphatidate + CoA <=> 1-Acyl-sn-glycerol 3-phosphate + Acyl-CoA (R02241, EC 2.3.1.51). Catalysed by 1-acyl-sn-glycerol-3-phosphate acyltransferase: I876_15520; TAG lipase / steryl ester hydrolase / phospholipase A2 / LPA acyltransferase: I876_12515.
- 1,2-Diacyl-sn-glycerol => Triacylglycerol. Triacylglycerol + CoA <=> 1,2-Diacyl-sn-glycerol + Acyl-CoA (R02251, EC 2.3.1.20). Catalysed by wax synthase / diacylglycerol O-acyltransferase: I876_12500.
- Glycerol => sn-Glycerol 3-phosphate. ATP + Glycerol <=> ADP + sn-Glycerol 3-phosphate (R00847, EC 2.7.1.30). Catalysed by glycerol kinase: I876_01065.
- Acyl phosphate + sn-Glycerol 3-phosphate => 1-Acyl-sn-glycerol 3-phosphate. Acyl phosphate + sn-Glycerol 3-phosphate <=> 1-Acyl-sn-glycerol 3-phosphate + Orthophosphate (R12241, EC 2.3.1.275). Catalysed by acyl phosphate:glycerol-3-phosphate acyltransferase: I876_03595.
- 1,2-Diacyl-sn-glycerol => Phosphatidate. ATP + 1,2-Diacyl-sn-glycerol <=> ADP + Phosphatidate (R02240, EC 2.7.1.107). Catalysed by diacylglycerol kinase (ATP): I876_01540, I876_10410; diacylglycerol kinase (ATP): I876_09050.
- D-Glyceraldehyde <=> D-Glycerate. D-Glyceraldehyde + NAD+ + H2O <=> D-Glycerate + NADH + H+ (R01752, EC 1.2.1.3). Catalysed by aldehyde dehydrogenase (NAD+): I876_02825.
- D-Glycerate => 3-Phospho-D-glycerate. ATP + D-Glycerate <=> ADP + 3-Phospho-D-glycerate (R01514, EC 2.7.1.31). Catalysed by D-glycerate 3-kinase: I876_10970.
- D-Glycerate => 2-Phospho-D-glycerate. D-Glycerate + ATP <=> 2-Phospho-D-glycerate + ADP (R08572, EC 2.7.1.165). Catalysed by glycerate 2-kinase: I876_15250.
- Acyl-[acyl-carrier protein] => Acyl phosphate. Acyl-[acyl-carrier protein] + Orthophosphate <=> Acyl phosphate + Acyl-carrier protein (R12240, EC 2.3.1.274). Catalysed by phosphate acyltransferase: I876_08265.
